Transport in an organism or community that the file does not name (part 99 of 103)
Subsystem of modelKMX_Insulin (edkerk/pcSecYeastSpecies), a genome-scale metabolic model of an organism or community that the file does not name. It holds 21468 reactions and 269 genes.
The model file names no subsystems; reactions are grouped by the subsystem or pathway that their identifiers have in BiGG, VMH, KEGG or MetaCyc, so a group may be only a fragment of its pathway.

reaction | equation | compartment | EC | gene rule | PMID
antiport: acetate vs H+ [c]<=>[e] | H+ [cytoplasm] + acetate [extracellular] → acetate [cytoplasm] + H+ [extracellular] | several | - | KLMA_40087 | -
antiport: acetate vs H+ [c]<=>[e] | acetate [cytoplasm] + H+ [extracellular] → H+ [cytoplasm] + acetate [extracellular] | several | - | KLMA_40627 | -
antiport: acetate vs H+ [c]<=>[e] | H+ [cytoplasm] + acetate [extracellular] → acetate [cytoplasm] + H+ [extracellular] | several | - | KLMA_40627 | -
antiport: acetate vs H+ [c]<=>[e] | acetate [cytoplasm] + H+ [extracellular] → H+ [cytoplasm] + acetate [extracellular] | several | - | KLMA_30276 | -
antiport: acetate vs H+ [c]<=>[e] | H+ [cytoplasm] + acetate [extracellular] → acetate [cytoplasm] + H+ [extracellular] | several | - | KLMA_30276 | -
antiport: acetate vs H+ [c]<=>[e] | acetate [cytoplasm] + H+ [extracellular] → H+ [cytoplasm] + acetate [extracellular] | several | - | KLMA_20151 | -
antiport: acetate vs H+ [c]<=>[e] | H+ [cytoplasm] + acetate [extracellular] → acetate [cytoplasm] + H+ [extracellular] | several | - | KLMA_20151 | -
antiport: acetate vs H+ [c]<=>[e] | acetate [cytoplasm] + H+ [extracellular] → H+ [cytoplasm] + acetate [extracellular] | several | - | KLMA_40084 | -
antiport: acetate vs H+ [c]<=>[e] | H+ [cytoplasm] + acetate [extracellular] → acetate [cytoplasm] + H+ [extracellular] | several | - | KLMA_40084 | -
antiport: acetate vs H+ [c]<=>[e] | acetate [cytoplasm] + H+ [extracellular] → H+ [cytoplasm] + acetate [extracellular] | several | - | KLMA_50139 | -
antiport: acetate vs H+ [c]<=>[e] | H+ [cytoplasm] + acetate [extracellular] → acetate [cytoplasm] + H+ [extracellular] | several | - | KLMA_50139 | -
diffusion: acetate [c]<=>[m] | acetate [cytoplasm] → acetate [mitochondrion] | several | - | KLMA_60040 | -
diffusion: acetate [c]<=>[m] | acetate [mitochondrion] → acetate [cytoplasm] | several | - | KLMA_60040 | -
diffusion: acetate [e]<=>[c] | acetate [cytoplasm] → acetate [extracellular] | several | - | KLMA_80367 | -
diffusion: acetate [e]<=>[c] | acetate [extracellular] → acetate [cytoplasm] | several | - | KLMA_80367 | -
diffusion: acetate [e]<=>[c] | acetate [cytoplasm] → acetate [extracellular] | several | - | KLMA_50592 | -
diffusion: acetate [e]<=>[c] | acetate [extracellular] → acetate [cytoplasm] | several | - | KLMA_50592 | -
diffusion: acetate [e]<=>[c] | acetate [cytoplasm] → acetate [extracellular] | several | - | KLMA_10712 | -
diffusion: acetate [e]<=>[c] | acetate [extracellular] → acetate [cytoplasm] | several | - | KLMA_10712 | -
diffusion: acetate [e]<=>[c] | acetate [cytoplasm] → acetate [extracellular] | several | - | KLMA_50274 | -
diffusion: acetate [e]<=>[c] | acetate [extracellular] → acetate [cytoplasm] | several | - | KLMA_50274 | -
diffusion: acetate [e]<=>[c] | acetate [cytoplasm] → acetate [extracellular] | several | - | KLMA_20009 | -
diffusion: acetate [e]<=>[c] | acetate [extracellular] → acetate [cytoplasm] | several | - | KLMA_20009 | -
diffusion: acetate [e]<=>[c] | acetate [cytoplasm] → acetate [extracellular] | several | - | KLMA_20099 | -
diffusion: acetate [e]<=>[c] | acetate [extracellular] → acetate [cytoplasm] | several | - | KLMA_20099 | -
diffusion: acetate [e]<=>[c] | acetate [cytoplasm] → acetate [extracellular] | several | - | KLMA_70455 | -
diffusion: acetate [e]<=>[c] | acetate [extracellular] → acetate [cytoplasm] | several | - | KLMA_70455 | -
diffusion: acetate [e]<=>[c] | acetate [cytoplasm] → acetate [extracellular] | several | - | KLMA_20586 | -
diffusion: acetate [e]<=>[c] | acetate [extracellular] → acetate [cytoplasm] | several | - | KLMA_20586 | -
diffusion: acetate [e]<=>[c] | acetate [cytoplasm] → acetate [extracellular] | several | - | KLMA_20587 | -
diffusion: acetate [e]<=>[c] | acetate [extracellular] → acetate [cytoplasm] | several | - | KLMA_20587 | -
diffusion: acetate [e]<=>[c] | acetate [cytoplasm] → acetate [extracellular] | several | - | KLMA_20691 | -
diffusion: acetate [e]<=>[c] | acetate [extracellular] → acetate [cytoplasm] | several | - | KLMA_20691 | -
diffusion: acetate [e]<=>[c] | acetate [cytoplasm] → acetate [extracellular] | several | - | KLMA_60040 | -
diffusion: acetate [e]<=>[c] | acetate [extracellular] → acetate [cytoplasm] | several | - | KLMA_60040 | -
diffusion: acetate [e]<=>[c] | acetate [cytoplasm] → acetate [extracellular] | several | - | KLMA_20423 | -
diffusion: acetate [e]<=>[c] | acetate [extracellular] → acetate [cytoplasm] | several | - | KLMA_20423 | -
diffusion: acetate [e]<=>[c] | acetate [cytoplasm] → acetate [extracellular] | several | - | KLMA_20459 | -
diffusion: acetate [e]<=>[c] | acetate [extracellular] → acetate [cytoplasm] | several | - | KLMA_20459 | -
diffusion: acetate [m]=>[c] | acetate [mitochondrion] → acetate [cytoplasm] | several | - | KLMA_30208 | -
antiport: CDP vs CTP [m]<=>[c] | CTP [cytoplasm] + CDP [mitochondrion] → CTP [mitochondrion] + CDP [cytoplasm] | several | - | KLMA_60531 | -
antiport: CDP vs CTP [m]<=>[c] | CTP [mitochondrion] + CDP [cytoplasm] → CTP [cytoplasm] + CDP [mitochondrion] | several | - | KLMA_60531 | -
antiport: CDP vs CTP [m]<=>[c] | CTP [cytoplasm] + CDP [mitochondrion] → CTP [mitochondrion] + CDP [cytoplasm] | several | - | KLMA_30093 | -
antiport: CDP vs CTP [m]<=>[c] | CTP [mitochondrion] + CDP [cytoplasm] → CTP [cytoplasm] + CDP [mitochondrion] | several | - | KLMA_30093 | -
antiport: CDP vs CTP [m]<=>[c] | CTP [cytoplasm] + CDP [mitochondrion] → CTP [mitochondrion] + CDP [cytoplasm] | several | - | KLMA_20592 | -
antiport: CDP vs CTP [m]<=>[c] | CTP [mitochondrion] + CDP [cytoplasm] → CTP [cytoplasm] + CDP [mitochondrion] | several | - | KLMA_20592 | -
antiport: CDP vs CTP [m]<=>[c] | CTP [cytoplasm] + CDP [mitochondrion] → CTP [mitochondrion] + CDP [cytoplasm] | several | - | KLMA_50396 | -
antiport: CDP vs CTP [m]<=>[c] | CTP [mitochondrion] + CDP [cytoplasm] → CTP [cytoplasm] + CDP [mitochondrion] | several | - | KLMA_50396 | -
antiport: CDP vs CTP [m]<=>[c] | CTP [cytoplasm] + CDP [mitochondrion] → CTP [mitochondrion] + CDP [cytoplasm] | several | - | KLMA_80068 | -
antiport: CDP vs CTP [m]<=>[c] | CTP [mitochondrion] + CDP [cytoplasm] → CTP [cytoplasm] + CDP [mitochondrion] | several | - | KLMA_80068 | -
CTP transporting into nucleus | CTP [cytoplasm] → CTP [nucleus] | several | - | - | -
CTP transporting from nucleus | CTP [nucleus] → CTP [cytoplasm] | several | - | - | -
antiport: dTDP vs dTTP [m]<=>[c] | dTTP [cytoplasm] + dTDP [mitochondrion] → dTDP [cytoplasm] + dTTP [mitochondrion] | several | - | KLMA_60531 | -
antiport: dTDP vs dTTP [m]<=>[c] | dTDP [cytoplasm] + dTTP [mitochondrion] → dTTP [cytoplasm] + dTDP [mitochondrion] | several | - | KLMA_60531 | -
antiport: dTDP vs dTTP [m]<=>[c] | dTTP [cytoplasm] + dTDP [mitochondrion] → dTDP [cytoplasm] + dTTP [mitochondrion] | several | - | KLMA_30093 | -
antiport: dTDP vs dTTP [m]<=>[c] | dTDP [cytoplasm] + dTTP [mitochondrion] → dTTP [cytoplasm] + dTDP [mitochondrion] | several | - | KLMA_30093 | -
antiport: dTDP vs dTTP [m]<=>[c] | dTTP [cytoplasm] + dTDP [mitochondrion] → dTDP [cytoplasm] + dTTP [mitochondrion] | several | - | KLMA_20592 | -
antiport: dTDP vs dTTP [m]<=>[c] | dTDP [cytoplasm] + dTTP [mitochondrion] → dTTP [cytoplasm] + dTDP [mitochondrion] | several | - | KLMA_20592 | -
antiport: dTDP vs dTTP [m]<=>[c] | dTTP [cytoplasm] + dTDP [mitochondrion] → dTDP [cytoplasm] + dTTP [mitochondrion] | several | - | KLMA_50396 | -
antiport: dTDP vs dTTP [m]<=>[c] | dTDP [cytoplasm] + dTTP [mitochondrion] → dTTP [cytoplasm] + dTDP [mitochondrion] | several | - | KLMA_50396 | -
antiport: dTDP vs dTTP [m]<=>[c] | dTTP [cytoplasm] + dTDP [mitochondrion] → dTDP [cytoplasm] + dTTP [mitochondrion] | several | - | KLMA_80068 | -
antiport: dTDP vs dTTP [m]<=>[c] | dTDP [cytoplasm] + dTTP [mitochondrion] → dTTP [cytoplasm] + dTDP [mitochondrion] | several | - | KLMA_80068 | -
antiport: dTTP vs dTDP [e]<=>[c] | dTTP [cytoplasm] + dTDP [extracellular] → dTDP [cytoplasm] + dTTP [extracellular] | several | - | KLMA_60531 | -
antiport: dTTP vs dTDP [e]<=>[c] | dTDP [cytoplasm] + dTTP [extracellular] → dTTP [cytoplasm] + dTDP [extracellular] | several | - | KLMA_60531 | -
antiport: dTTP vs dTDP [e]<=>[c] | dTTP [cytoplasm] + dTDP [extracellular] → dTDP [cytoplasm] + dTTP [extracellular] | several | - | KLMA_30093 | -
antiport: dTTP vs dTDP [e]<=>[c] | dTDP [cytoplasm] + dTTP [extracellular] → dTTP [cytoplasm] + dTDP [extracellular] | several | - | KLMA_30093 | -
antiport: dTTP vs dTDP [e]<=>[c] | dTTP [cytoplasm] + dTDP [extracellular] → dTDP [cytoplasm] + dTTP [extracellular] | several | - | KLMA_20592 | -
antiport: dTTP vs dTDP [e]<=>[c] | dTDP [cytoplasm] + dTTP [extracellular] → dTTP [cytoplasm] + dTDP [extracellular] | several | - | KLMA_20592 | -
antiport: dTTP vs dTDP [e]<=>[c] | dTTP [cytoplasm] + dTDP [extracellular] → dTDP [cytoplasm] + dTTP [extracellular] | several | - | KLMA_80068 | -
antiport: dTTP vs dTDP [e]<=>[c] | dTDP [cytoplasm] + dTTP [extracellular] → dTTP [cytoplasm] + dTDP [extracellular] | several | - | KLMA_80068 | -
antiport: dTTP vs dTMP [e]<=>[c] | dTTP [cytoplasm] + dTMP [extracellular] → dTMP [cytoplasm] + dTTP [extracellular] | several | - | KLMA_60531 | -
antiport: dTTP vs dTMP [e]<=>[c] | dTMP [cytoplasm] + dTTP [extracellular] → dTTP [cytoplasm] + dTMP [extracellular] | several | - | KLMA_60531 | -
antiport: dTTP vs dTMP [e]<=>[c] | dTTP [cytoplasm] + dTMP [extracellular] → dTMP [cytoplasm] + dTTP [extracellular] | several | - | KLMA_30093 | -
antiport: dTTP vs dTMP [e]<=>[c] | dTMP [cytoplasm] + dTTP [extracellular] → dTTP [cytoplasm] + dTMP [extracellular] | several | - | KLMA_30093 | -
antiport: dTTP vs dTMP [e]<=>[c] | dTTP [cytoplasm] + dTMP [extracellular] → dTMP [cytoplasm] + dTTP [extracellular] | several | - | KLMA_20592 | -
antiport: dTTP vs dTMP [e]<=>[c] | dTMP [cytoplasm] + dTTP [extracellular] → dTTP [cytoplasm] + dTMP [extracellular] | several | - | KLMA_20592 | -
antiport: dTTP vs dTMP [e]<=>[c] | dTTP [cytoplasm] + dTMP [extracellular] → dTMP [cytoplasm] + dTTP [extracellular] | several | - | KLMA_80068 | -
antiport: dTTP vs dTMP [e]<=>[c] | dTMP [cytoplasm] + dTTP [extracellular] → dTTP [cytoplasm] + dTMP [extracellular] | several | - | KLMA_80068 | -
antiport: folate vs H+ [e]<=>[c] | H+ [extracellular] + folate [cytoplasm] → H+ [cytoplasm] + folate [extracellular] | several | - | KLMA_80068 | -
antiport: folate vs H+ [e]<=>[c] | H+ [cytoplasm] + folate [extracellular] → H+ [extracellular] + folate [cytoplasm] | several | - | KLMA_80068 | -
antiport: folate vs H+ [e]<=>[c] | H+ [extracellular] + folate [cytoplasm] → H+ [cytoplasm] + folate [extracellular] | several | - | KLMA_70354 | -
antiport: folate vs H+ [e]<=>[c] | H+ [cytoplasm] + folate [extracellular] → H+ [extracellular] + folate [cytoplasm] | several | - | KLMA_70354 | -
antiport: folate vs H+ [e]<=>[c] | H+ [extracellular] + folate [cytoplasm] → H+ [cytoplasm] + folate [extracellular] | several | - | KLMA_60531 | -
antiport: folate vs H+ [e]<=>[c] | H+ [cytoplasm] + folate [extracellular] → H+ [extracellular] + folate [cytoplasm] | several | - | KLMA_60531 | -
antiport: folate vs H+ [e]<=>[c] | H+ [extracellular] + folate [cytoplasm] → H+ [cytoplasm] + folate [extracellular] | several | - | KLMA_80106 | -
antiport: folate vs H+ [e]<=>[c] | H+ [cytoplasm] + folate [extracellular] → H+ [extracellular] + folate [cytoplasm] | several | - | KLMA_80106 | -
antiport: folate vs H+ [e]<=>[c] | H+ [extracellular] + folate [cytoplasm] → H+ [cytoplasm] + folate [extracellular] | several | - | KLMA_60041 | -
antiport: folate vs H+ [e]<=>[c] | H+ [cytoplasm] + folate [extracellular] → H+ [extracellular] + folate [cytoplasm] | several | - | KLMA_60041 | -
antiport: folate vs H+ [e]<=>[c] | H+ [extracellular] + folate [cytoplasm] → H+ [cytoplasm] + folate [extracellular] | several | - | KLMA_30093 | -
antiport: folate vs H+ [e]<=>[c] | H+ [cytoplasm] + folate [extracellular] → H+ [extracellular] + folate [cytoplasm] | several | - | KLMA_30093 | -
antiport: folate vs H+ [e]<=>[c] | H+ [extracellular] + folate [cytoplasm] → H+ [cytoplasm] + folate [extracellular] | several | - | KLMA_20795 | -
antiport: folate vs H+ [e]<=>[c] | H+ [cytoplasm] + folate [extracellular] → H+ [extracellular] + folate [cytoplasm] | several | - | KLMA_20795 | -
antiport: folate vs H+ [e]<=>[c] | H+ [extracellular] + folate [cytoplasm] → H+ [cytoplasm] + folate [extracellular] | several | - | KLMA_20485 | -
antiport: folate vs H+ [e]<=>[c] | H+ [cytoplasm] + folate [extracellular] → H+ [extracellular] + folate [cytoplasm] | several | - | KLMA_20485 | -
antiport: folate vs H+ [e]<=>[c] | H+ [extracellular] + folate [cytoplasm] → H+ [cytoplasm] + folate [extracellular] | several | - | KLMA_20592 | -
antiport: folate vs H+ [e]<=>[c] | H+ [cytoplasm] + folate [extracellular] → H+ [extracellular] + folate [cytoplasm] | several | - | KLMA_20592 | -
antiport: folate vs H+ [e]<=>[c] | H+ [extracellular] + folate [cytoplasm] → H+ [cytoplasm] + folate [extracellular] | several | - | KLMA_50433 | -
antiport: folate vs H+ [e]<=>[c] | H+ [cytoplasm] + folate [extracellular] → H+ [extracellular] + folate [cytoplasm] | several | - | KLMA_50433 | -
antiport: H+ vs L-homoserine [e]<=>[c] | L-homoserine [cytoplasm] + H+ [extracellular] → H+ [cytoplasm] + L-homoserine [extracellular] | several | - | KLMA_80174 | -
antiport: H+ vs L-homoserine [e]<=>[c] | H+ [cytoplasm] + L-homoserine [extracellular] → L-homoserine [cytoplasm] + H+ [extracellular] | several | - | KLMA_80174 | -
antiport: H+ vs L-homoserine [e]<=>[c] | L-homoserine [cytoplasm] + H+ [extracellular] → H+ [cytoplasm] + L-homoserine [extracellular] | several | - | KLMA_10789 | -
antiport: H+ vs L-homoserine [e]<=>[c] | H+ [cytoplasm] + L-homoserine [extracellular] → L-homoserine [cytoplasm] + H+ [extracellular] | several | - | KLMA_10789 | -
antiport: H+ vs L-homoserine [e]<=>[c] | L-homoserine [cytoplasm] + H+ [extracellular] → H+ [cytoplasm] + L-homoserine [extracellular] | several | - | KLMA_50233 | -
antiport: H+ vs L-homoserine [e]<=>[c] | H+ [cytoplasm] + L-homoserine [extracellular] → L-homoserine [cytoplasm] + H+ [extracellular] | several | - | KLMA_50233 | -
antiport: H+ vs linoleate [e]<=>[c] | H+ [extracellular] + linoleate [cytoplasm] → H+ [cytoplasm] + linoleate [extracellular] | several | - | KLMA_40084 | -
antiport: H+ vs linoleate [e]<=>[c] | H+ [cytoplasm] + linoleate [extracellular] → H+ [extracellular] + linoleate [cytoplasm] | several | - | KLMA_40084 | -
antiport: H+ vs linoleate [e]<=>[c] | H+ [extracellular] + linoleate [cytoplasm] → H+ [cytoplasm] + linoleate [extracellular] | several | - | KLMA_50139 | -
antiport: H+ vs linoleate [e]<=>[c] | H+ [cytoplasm] + linoleate [extracellular] → H+ [extracellular] + linoleate [cytoplasm] | several | - | KLMA_50139 | -
diffusion: linoleate [c]<=>[m] | linoleate [cytoplasm] → linoleate [mitochondrion] | several | - | KLMA_60040 | -
diffusion: linoleate [c]<=>[m] | linoleate [mitochondrion] → linoleate [cytoplasm] | several | - | KLMA_60040 | -
diffusion: linoleate [m]=>[c] | linoleate [mitochondrion] → linoleate [cytoplasm] | several | - | KLMA_30208 | -
antiport: H+ vs O-acetylcarnitine [c]<=>[m] | H+ [mitochondrion] + O-acetylcarnitine [cytoplasm] → H+ [cytoplasm] + O-acetylcarnitine [mitochondrion] | several | - | KLMA_80068 | -
antiport: H+ vs O-acetylcarnitine [c]<=>[m] | H+ [cytoplasm] + O-acetylcarnitine [mitochondrion] → H+ [mitochondrion] + O-acetylcarnitine [cytoplasm] | several | - | KLMA_80068 | -
antiport: H+ vs O-acetylcarnitine [c]<=>[m] | H+ [mitochondrion] + O-acetylcarnitine [cytoplasm] → H+ [cytoplasm] + O-acetylcarnitine [mitochondrion] | several | - | KLMA_70354 | -
antiport: H+ vs O-acetylcarnitine [c]<=>[m] | H+ [cytoplasm] + O-acetylcarnitine [mitochondrion] → H+ [mitochondrion] + O-acetylcarnitine [cytoplasm] | several | - | KLMA_70354 | -
antiport: H+ vs O-acetylcarnitine [c]<=>[m] | H+ [mitochondrion] + O-acetylcarnitine [cytoplasm] → H+ [cytoplasm] + O-acetylcarnitine [mitochondrion] | several | - | KLMA_60531 | -
antiport: H+ vs O-acetylcarnitine [c]<=>[m] | H+ [cytoplasm] + O-acetylcarnitine [mitochondrion] → H+ [mitochondrion] + O-acetylcarnitine [cytoplasm] | several | - | KLMA_60531 | -
antiport: H+ vs O-acetylcarnitine [c]<=>[m] | H+ [mitochondrion] + O-acetylcarnitine [cytoplasm] → H+ [cytoplasm] + O-acetylcarnitine [mitochondrion] | several | - | KLMA_80106 | -
antiport: H+ vs O-acetylcarnitine [c]<=>[m] | H+ [cytoplasm] + O-acetylcarnitine [mitochondrion] → H+ [mitochondrion] + O-acetylcarnitine [cytoplasm] | several | - | KLMA_80106 | -
antiport: H+ vs O-acetylcarnitine [c]<=>[m] | H+ [mitochondrion] + O-acetylcarnitine [cytoplasm] → H+ [cytoplasm] + O-acetylcarnitine [mitochondrion] | several | - | KLMA_60041 | -
antiport: H+ vs O-acetylcarnitine [c]<=>[m] | H+ [cytoplasm] + O-acetylcarnitine [mitochondrion] → H+ [mitochondrion] + O-acetylcarnitine [cytoplasm] | several | - | KLMA_60041 | -
antiport: H+ vs O-acetylcarnitine [c]<=>[m] | H+ [mitochondrion] + O-acetylcarnitine [cytoplasm] → H+ [cytoplasm] + O-acetylcarnitine [mitochondrion] | several | - | KLMA_30093 | -
antiport: H+ vs O-acetylcarnitine [c]<=>[m] | H+ [cytoplasm] + O-acetylcarnitine [mitochondrion] → H+ [mitochondrion] + O-acetylcarnitine [cytoplasm] | several | - | KLMA_30093 | -
antiport: H+ vs O-acetylcarnitine [c]<=>[m] | H+ [mitochondrion] + O-acetylcarnitine [cytoplasm] → H+ [cytoplasm] + O-acetylcarnitine [mitochondrion] | several | - | KLMA_20795 | -
antiport: H+ vs O-acetylcarnitine [c]<=>[m] | H+ [cytoplasm] + O-acetylcarnitine [mitochondrion] → H+ [mitochondrion] + O-acetylcarnitine [cytoplasm] | several | - | KLMA_20795 | -
antiport: H+ vs O-acetylcarnitine [c]<=>[m] | H+ [mitochondrion] + O-acetylcarnitine [cytoplasm] → H+ [cytoplasm] + O-acetylcarnitine [mitochondrion] | several | - | KLMA_20485 | -
antiport: H+ vs O-acetylcarnitine [c]<=>[m] | H+ [cytoplasm] + O-acetylcarnitine [mitochondrion] → H+ [mitochondrion] + O-acetylcarnitine [cytoplasm] | several | - | KLMA_20485 | -
antiport: H+ vs O-acetylcarnitine [c]<=>[m] | H+ [mitochondrion] + O-acetylcarnitine [cytoplasm] → H+ [cytoplasm] + O-acetylcarnitine [mitochondrion] | several | - | KLMA_50433 | -
antiport: H+ vs O-acetylcarnitine [c]<=>[m] | H+ [cytoplasm] + O-acetylcarnitine [mitochondrion] → H+ [mitochondrion] + O-acetylcarnitine [cytoplasm] | several | - | KLMA_50433 | -
antiport: H+ vs O-acetylcarnitine [c]<=>[m] | H+ [mitochondrion] + O-acetylcarnitine [cytoplasm] → H+ [cytoplasm] + O-acetylcarnitine [mitochondrion] | several | - | KLMA_50396 | -
antiport: H+ vs O-acetylcarnitine [c]<=>[m] | H+ [cytoplasm] + O-acetylcarnitine [mitochondrion] → H+ [mitochondrion] + O-acetylcarnitine [cytoplasm] | several | - | KLMA_50396 | -
antiport: H+ vs oleate [e]<=>[c] | oleate [cytoplasm] + H+ [extracellular] → H+ [cytoplasm] + oleate [extracellular] | several | - | KLMA_40084 | -
antiport: H+ vs oleate [e]<=>[c] | H+ [cytoplasm] + oleate [extracellular] → oleate [cytoplasm] + H+ [extracellular] | several | - | KLMA_40084 | -
antiport: H+ vs oleate [e]<=>[c] | oleate [cytoplasm] + H+ [extracellular] → H+ [cytoplasm] + oleate [extracellular] | several | - | KLMA_50139 | -
antiport: H+ vs oleate [e]<=>[c] | H+ [cytoplasm] + oleate [extracellular] → oleate [cytoplasm] + H+ [extracellular] | several | - | KLMA_50139 | -
diffusion: oleate [m]<=>[c] | oleate [cytoplasm] → oleate [mitochondrion] | several | - | KLMA_50482 | -
diffusion: oleate [m]<=>[c] | oleate [mitochondrion] → oleate [cytoplasm] | several | - | KLMA_50482 | -
antiport: H+ vs palmitoleate [e]<=>[c] | palmitoleate [cytoplasm] + H+ [extracellular] → H+ [cytoplasm] + palmitoleate [extracellular] | several | - | KLMA_40084 | -
antiport: H+ vs palmitoleate [e]<=>[c] | H+ [cytoplasm] + palmitoleate [extracellular] → palmitoleate [cytoplasm] + H+ [extracellular] | several | - | KLMA_40084 | -
antiport: H+ vs palmitoleate [e]<=>[c] | palmitoleate [cytoplasm] + H+ [extracellular] → H+ [cytoplasm] + palmitoleate [extracellular] | several | - | KLMA_50139 | -
antiport: H+ vs palmitoleate [e]<=>[c] | H+ [cytoplasm] + palmitoleate [extracellular] → palmitoleate [cytoplasm] + H+ [extracellular] | several | - | KLMA_50139 | -
diffusion: palmitoleate [m]<=>[c] | palmitoleate [cytoplasm] → palmitoleate [mitochondrion] | several | - | KLMA_50482 | -
diffusion: palmitoleate [m]<=>[c] | palmitoleate [mitochondrion] → palmitoleate [cytoplasm] | several | - | KLMA_50482 | -
antiport: IDP vs ITP [c]<=>[e] | IDP [mitochondrion] + ITP [cytoplasm] → ITP [mitochondrion] + IDP [cytoplasm] | several | - | KLMA_20795 | -
antiport: IDP vs ITP [c]<=>[e] | ITP [mitochondrion] + IDP [cytoplasm] → IDP [mitochondrion] + ITP [cytoplasm] | several | - | KLMA_20795 | -
antiport: IDP vs ITP [c]<=>[e] | IDP [mitochondrion] + ITP [cytoplasm] → ITP [mitochondrion] + IDP [cytoplasm] | several | - | KLMA_20485 | -
antiport: IDP vs ITP [c]<=>[e] | ITP [mitochondrion] + IDP [cytoplasm] → IDP [mitochondrion] + ITP [cytoplasm] | several | - | KLMA_20485 | -
antiport: UDP vs UTP [m]<=>[c] | UTP [cytoplasm] + UDP [mitochondrion] → UDP [cytoplasm] + UTP [mitochondrion] | several | - | KLMA_60531 | -
antiport: UDP vs UTP [m]<=>[c] | UDP [cytoplasm] + UTP [mitochondrion] → UTP [cytoplasm] + UDP [mitochondrion] | several | - | KLMA_60531 | -
antiport: UDP vs UTP [m]<=>[c] | UTP [cytoplasm] + UDP [mitochondrion] → UDP [cytoplasm] + UTP [mitochondrion] | several | - | KLMA_30093 | -
antiport: UDP vs UTP [m]<=>[c] | UDP [cytoplasm] + UTP [mitochondrion] → UTP [cytoplasm] + UDP [mitochondrion] | several | - | KLMA_30093 | -
antiport: UDP vs UTP [m]<=>[c] | UTP [cytoplasm] + UDP [mitochondrion] → UDP [cytoplasm] + UTP [mitochondrion] | several | - | KLMA_20592 | -
antiport: UDP vs UTP [m]<=>[c] | UDP [cytoplasm] + UTP [mitochondrion] → UTP [cytoplasm] + UDP [mitochondrion] | several | - | KLMA_20592 | -
antiport: UDP vs UTP [m]<=>[c] | UTP [cytoplasm] + UDP [mitochondrion] → UDP [cytoplasm] + UTP [mitochondrion] | several | - | KLMA_50396 | -
antiport: UDP vs UTP [m]<=>[c] | UDP [cytoplasm] + UTP [mitochondrion] → UTP [cytoplasm] + UDP [mitochondrion] | several | - | KLMA_50396 | -
antiport: UDP vs UTP [m]<=>[c] | UTP [cytoplasm] + UDP [mitochondrion] → UDP [cytoplasm] + UTP [mitochondrion] | several | - | KLMA_80068 | -
antiport: UDP vs UTP [m]<=>[c] | UDP [cytoplasm] + UTP [mitochondrion] → UTP [cytoplasm] + UDP [mitochondrion] | several | - | KLMA_80068 | -
antiport: UMP vs UTP [m]<=>[c] | UTP [cytoplasm] + UMP [mitochondrion] → UMP [cytoplasm] + UTP [mitochondrion] | several | - | KLMA_60531 | -
antiport: UMP vs UTP [m]<=>[c] | UMP [cytoplasm] + UTP [mitochondrion] → UTP [cytoplasm] + UMP [mitochondrion] | several | - | KLMA_60531 | -
antiport: UMP vs UTP [m]<=>[c] | UTP [cytoplasm] + UMP [mitochondrion] → UMP [cytoplasm] + UTP [mitochondrion] | several | - | KLMA_30093 | -
antiport: UMP vs UTP [m]<=>[c] | UMP [cytoplasm] + UTP [mitochondrion] → UTP [cytoplasm] + UMP [mitochondrion] | several | - | KLMA_30093 | -
antiport: UMP vs UTP [m]<=>[c] | UTP [cytoplasm] + UMP [mitochondrion] → UMP [cytoplasm] + UTP [mitochondrion] | several | - | KLMA_20592 | -
antiport: UMP vs UTP [m]<=>[c] | UMP [cytoplasm] + UTP [mitochondrion] → UTP [cytoplasm] + UMP [mitochondrion] | several | - | KLMA_20592 | -
antiport: UMP vs UTP [m]<=>[c] | UTP [cytoplasm] + UMP [mitochondrion] → UMP [cytoplasm] + UTP [mitochondrion] | several | - | KLMA_50396 | -
antiport: UMP vs UTP [m]<=>[c] | UMP [cytoplasm] + UTP [mitochondrion] → UTP [cytoplasm] + UMP [mitochondrion] | several | - | KLMA_50396 | -
antiport: UMP vs UTP [m]<=>[c] | UTP [cytoplasm] + UMP [mitochondrion] → UMP [cytoplasm] + UTP [mitochondrion] | several | - | KLMA_80068 | -
antiport: UMP vs UTP [m]<=>[c] | UMP [cytoplasm] + UTP [mitochondrion] → UTP [cytoplasm] + UMP [mitochondrion] | several | - | KLMA_80068 | -
UTP transporting into nucleus | UTP [cytoplasm] → UTP [nucleus] | several | - | - | -
UTP transporting from nucleus | UTP [nucleus] → UTP [cytoplasm] | several | - | - | -
UMP transporting into mitochondrion | UMP [cytoplasm] → UMP [mitochondrion] | several | - | - | -
diffusion: (R)-lactate [e]<=>[c] | (R)-lactate [mitochondrion] → (R)-lactate [cytoplasm] | several | - | KLMA_20691 | -
diffusion: (R)-lactate [e]<=>[c] | (R)-lactate [cytoplasm] → (R)-lactate [mitochondrion] | several | - | KLMA_20691 | -
diffusion: (R)-lactate [e]<=>[c] | (R)-lactate [mitochondrion] → (R)-lactate [cytoplasm] | several | - | KLMA_60040 | -
diffusion: (R)-lactate [e]<=>[c] | (R)-lactate [cytoplasm] → (R)-lactate [mitochondrion] | several | - | KLMA_60040 | -
diffusion: (R)-lactate [e]<=>[c] | (R)-lactate [mitochondrion] → (R)-lactate [cytoplasm] | several | - | KLMA_20423 | -
diffusion: (R)-lactate [e]<=>[c] | (R)-lactate [cytoplasm] → (R)-lactate [mitochondrion] | several | - | KLMA_20423 | -
diffusion: (R)-lactate [e]<=>[c] | (R)-lactate [mitochondrion] → (R)-lactate [cytoplasm] | several | - | KLMA_20459 | -
diffusion: (R)-lactate [e]<=>[c] | (R)-lactate [cytoplasm] → (R)-lactate [mitochondrion] | several | - | KLMA_20459 | -
diffusion: (R)-lactate [e]<=>[c] | (R)-lactate [mitochondrion] → (R)-lactate [cytoplasm] | several | - | KLMA_80367 | -
diffusion: (R)-lactate [e]<=>[c] | (R)-lactate [cytoplasm] → (R)-lactate [mitochondrion] | several | - | KLMA_80367 | -
diffusion: (R)-lactate [e]<=>[c] | (R)-lactate [mitochondrion] → (R)-lactate [cytoplasm] | several | - | KLMA_50592 | -
diffusion: (R)-lactate [e]<=>[c] | (R)-lactate [cytoplasm] → (R)-lactate [mitochondrion] | several | - | KLMA_50592 | -
diffusion: (R)-lactate [e]<=>[c] | (R)-lactate [mitochondrion] → (R)-lactate [cytoplasm] | several | - | KLMA_10712 | -
diffusion: (R)-lactate [e]<=>[c] | (R)-lactate [cytoplasm] → (R)-lactate [mitochondrion] | several | - | KLMA_10712 | -
diffusion: (R)-lactate [e]<=>[c] | (R)-lactate [mitochondrion] → (R)-lactate [cytoplasm] | several | - | KLMA_50274 | -
diffusion: (R)-lactate [e]<=>[c] | (R)-lactate [cytoplasm] → (R)-lactate [mitochondrion] | several | - | KLMA_50274 | -
diffusion: (R)-lactate [e]<=>[c] | (R)-lactate [cytoplasm] → (R)-lactate [extracellular] | several | - | KLMA_20691 | -
diffusion: (R)-lactate [e]<=>[c] | (R)-lactate [extracellular] → (R)-lactate [cytoplasm] | several | - | KLMA_20691 | -
diffusion: (R)-lactate [e]<=>[c] | (R)-lactate [cytoplasm] → (R)-lactate [extracellular] | several | - | KLMA_60040 | -
diffusion: (R)-lactate [e]<=>[c] | (R)-lactate [extracellular] → (R)-lactate [cytoplasm] | several | - | KLMA_60040 | -
diffusion: (R)-lactate [e]<=>[c] | (R)-lactate [cytoplasm] → (R)-lactate [extracellular] | several | - | KLMA_20423 | -
diffusion: (R)-lactate [e]<=>[c] | (R)-lactate [extracellular] → (R)-lactate [cytoplasm] | several | - | KLMA_20423 | -
diffusion: (R)-lactate [e]<=>[c] | (R)-lactate [cytoplasm] → (R)-lactate [extracellular] | several | - | KLMA_20459 | -
diffusion: (R)-lactate [e]<=>[c] | (R)-lactate [extracellular] → (R)-lactate [cytoplasm] | several | - | KLMA_20459 | -
diffusion: (R)-lactate [e]<=>[c] | (R)-lactate [cytoplasm] → (R)-lactate [extracellular] | several | - | KLMA_80367 | -
diffusion: (R)-lactate [e]<=>[c] | (R)-lactate [extracellular] → (R)-lactate [cytoplasm] | several | - | KLMA_80367 | -
diffusion: (R)-lactate [e]<=>[c] | (R)-lactate [cytoplasm] → (R)-lactate [extracellular] | several | - | KLMA_50592 | -
diffusion: (R)-lactate [e]<=>[c] | (R)-lactate [extracellular] → (R)-lactate [cytoplasm] | several | - | KLMA_50592 | -
diffusion: (R)-lactate [e]<=>[c] | (R)-lactate [cytoplasm] → (R)-lactate [extracellular] | several | - | KLMA_10712 | -
diffusion: (R)-lactate [e]<=>[c] | (R)-lactate [extracellular] → (R)-lactate [cytoplasm] | several | - | KLMA_10712 | -
diffusion: (R)-lactate [e]<=>[c] | (R)-lactate [cytoplasm] → (R)-lactate [extracellular] | several | - | KLMA_50274 | -
diffusion: (R)-lactate [e]<=>[c] | (R)-lactate [extracellular] → (R)-lactate [cytoplasm] | several | - | KLMA_50274 | -
diffusion: (S)-lactate [e]<=>[c] | (S)-lactate [mitochondrion] → (S)-lactate [cytoplasm] | several | - | KLMA_20691 | -
diffusion: (S)-lactate [e]<=>[c] | (S)-lactate [cytoplasm] → (S)-lactate [mitochondrion] | several | - | KLMA_20691 | -
diffusion: (S)-lactate [e]<=>[c] | (S)-lactate [mitochondrion] → (S)-lactate [cytoplasm] | several | - | KLMA_60040 | -
diffusion: (S)-lactate [e]<=>[c] | (S)-lactate [cytoplasm] → (S)-lactate [mitochondrion] | several | - | KLMA_60040 | -
diffusion: (S)-lactate [e]<=>[c] | (S)-lactate [mitochondrion] → (S)-lactate [cytoplasm] | several | - | KLMA_20423 | -
diffusion: (S)-lactate [e]<=>[c] | (S)-lactate [cytoplasm] → (S)-lactate [mitochondrion] | several | - | KLMA_20423 | -
diffusion: (S)-lactate [e]<=>[c] | (S)-lactate [mitochondrion] → (S)-lactate [cytoplasm] | several | - | KLMA_20459 | -
diffusion: (S)-lactate [e]<=>[c] | (S)-lactate [cytoplasm] → (S)-lactate [mitochondrion] | several | - | KLMA_20459 | -
diffusion: (S)-lactate [e]<=>[c] | (S)-lactate [mitochondrion] → (S)-lactate [cytoplasm] | several | - | KLMA_80367 | -
diffusion: (S)-lactate [e]<=>[c] | (S)-lactate [cytoplasm] → (S)-lactate [mitochondrion] | several | - | KLMA_80367 | -
diffusion: (S)-lactate [e]<=>[c] | (S)-lactate [mitochondrion] → (S)-lactate [cytoplasm] | several | - | KLMA_50592 | -
diffusion: (S)-lactate [e]<=>[c] | (S)-lactate [cytoplasm] → (S)-lactate [mitochondrion] | several | - | KLMA_50592 | -
diffusion: (S)-lactate [e]<=>[c] | (S)-lactate [mitochondrion] → (S)-lactate [cytoplasm] | several | - | KLMA_10712 | -
diffusion: (S)-lactate [e]<=>[c] | (S)-lactate [cytoplasm] → (S)-lactate [mitochondrion] | several | - | KLMA_10712 | -
diffusion: (S)-lactate [e]<=>[c] | (S)-lactate [mitochondrion] → (S)-lactate [cytoplasm] | several | - | KLMA_50274 | -
diffusion: (S)-lactate [e]<=>[c] | (S)-lactate [cytoplasm] → (S)-lactate [mitochondrion] | several | - | KLMA_50274 | -
diffusion: (S)-lactate [e]<=>[c] | (S)-lactate [cytoplasm] → (S)-lactate [extracellular] | several | - | KLMA_20691 | -
diffusion: (S)-lactate [e]<=>[c] | (S)-lactate [extracellular] → (S)-lactate [cytoplasm] | several | - | KLMA_20691 | -
diffusion: (S)-lactate [e]<=>[c] | (S)-lactate [cytoplasm] → (S)-lactate [extracellular] | several | - | KLMA_60040 | -
diffusion: (S)-lactate [e]<=>[c] | (S)-lactate [extracellular] → (S)-lactate [cytoplasm] | several | - | KLMA_60040 | -
diffusion: (S)-lactate [e]<=>[c] | (S)-lactate [cytoplasm] → (S)-lactate [extracellular] | several | - | KLMA_20423 | -
diffusion: (S)-lactate [e]<=>[c] | (S)-lactate [extracellular] → (S)-lactate [cytoplasm] | several | - | KLMA_20423 | -
diffusion: (S)-lactate [e]<=>[c] | (S)-lactate [cytoplasm] → (S)-lactate [extracellular] | several | - | KLMA_20459 | -
diffusion: (S)-lactate [e]<=>[c] | (S)-lactate [extracellular] → (S)-lactate [cytoplasm] | several | - | KLMA_20459 | -
diffusion: (S)-lactate [e]<=>[c] | (S)-lactate [cytoplasm] → (S)-lactate [extracellular] | several | - | KLMA_80367 | -
diffusion: (S)-lactate [e]<=>[c] | (S)-lactate [extracellular] → (S)-lactate [cytoplasm] | several | - | KLMA_80367 | -
diffusion: (S)-lactate [e]<=>[c] | (S)-lactate [cytoplasm] → (S)-lactate [extracellular] | several | - | KLMA_50592 | -
diffusion: (S)-lactate [e]<=>[c] | (S)-lactate [extracellular] → (S)-lactate [cytoplasm] | several | - | KLMA_50592 | -
diffusion: (S)-lactate [e]<=>[c] | (S)-lactate [cytoplasm] → (S)-lactate [extracellular] | several | - | KLMA_10712 | -
diffusion: (S)-lactate [e]<=>[c] | (S)-lactate [extracellular] → (S)-lactate [cytoplasm] | several | - | KLMA_10712 | -
diffusion: (S)-lactate [e]<=>[c] | (S)-lactate [cytoplasm] → (S)-lactate [extracellular] | several | - | KLMA_50274 | -
diffusion: (S)-lactate [e]<=>[c] | (S)-lactate [extracellular] → (S)-lactate [cytoplasm] | several | - | KLMA_50274 | -
diffusion: 2-dehydropantoate [m]<=>[c] | 2-dehydropantoate [mitochondrion] → 2-dehydropantoate [cytoplasm] | several | - | KLMA_60040 | -
diffusion: 2-dehydropantoate [m]<=>[c] | 2-dehydropantoate [cytoplasm] → 2-dehydropantoate [mitochondrion] | several | - | KLMA_60040 | -
diffusion: 2-dehydropantoate [m]=>[c] | 2-dehydropantoate [mitochondrion] → 2-dehydropantoate [cytoplasm] | several | - | KLMA_30208 | -
diffusion: 2-methylcitrate [m]<=>[c] | 2-methylcitrate [mitochondrion] → 2-methylcitrate [cytoplasm] | several | - | KLMA_60040 | -
diffusion: 2-methylcitrate [m]<=>[c] | 2-methylcitrate [cytoplasm] → 2-methylcitrate [mitochondrion] | several | - | KLMA_60040 | -
diffusion: 2'-deoxyadenosine [e]<=>[c] | 2'-deoxyadenosine [extracellular] → 2'-deoxyadenosine [cytoplasm] | several | - | KLMA_30234 | -
diffusion: 2'-deoxyadenosine [e]<=>[c] | 2'-deoxyadenosine [cytoplasm] → 2'-deoxyadenosine [extracellular] | several | - | KLMA_30234 | -
diffusion: 2'-deoxyguanosine [e]<=>[c] | 2'-deoxyguanosine [extracellular] → 2'-deoxyguanosine [cytoplasm] | several | - | KLMA_30234 | -
diffusion: 2'-deoxyguanosine [e]<=>[c] | 2'-deoxyguanosine [cytoplasm] → 2'-deoxyguanosine [extracellular] | several | - | KLMA_30234 | -
diffusion: 2'-deoxyinosine [e]<=>[c] | 2'-deoxyinosine [extracellular] → 2'-deoxyinosine [cytoplasm] | several | - | KLMA_30234 | -
diffusion: 2'-deoxyinosine [e]<=>[c] | 2'-deoxyinosine [cytoplasm] → 2'-deoxyinosine [extracellular] | several | - | KLMA_30234 | -
diffusion: 2'-deoxyuridine [e]<=>[c] | 2'-deoxyuridine [extracellular] → 2'-deoxyuridine [cytoplasm] | several | - | KLMA_30234 | -
diffusion: 2'-deoxyuridine [e]<=>[c] | 2'-deoxyuridine [cytoplasm] → 2'-deoxyuridine [extracellular] | several | - | KLMA_30234 | -
diffusion: 3-methoxy-4-hydroxymandelate [m]=>[c] | 3-methoxy-4-hydroxymandelate [mitochondrion] → 3-methoxy-4-hydroxymandelate [cytoplasm] | several | - | KLMA_30208 | -
diffusion: 3-methoxy-4-hydroxymandelate[ [c]<=>[m] | 3-methoxy-4-hydroxymandelate [cytoplasm] → 3-methoxy-4-hydroxymandelate [mitochondrion] | several | - | KLMA_60040 | -
diffusion: 3-methoxy-4-hydroxymandelate[ [c]<=>[m] | 3-methoxy-4-hydroxymandelate [mitochondrion] → 3-methoxy-4-hydroxymandelate [cytoplasm] | several | - | KLMA_60040 | -
diffusion: 3-methyl-2-oxobutanoate [c]<=>[r] | 3-methyl-2-oxobutanoate [cytoplasm] ⇌ 3-methyl-2-oxobutanoate[endoplasmic reticulum] | several | - | - | -
diffusion: 3-methyl-2-oxobutanoate [m]<=>[c] | 3-methyl-2-oxobutanoate [mitochondrion] → 3-methyl-2-oxobutanoate [cytoplasm] | several | - | KLMA_60040 | -
diffusion: 3-methyl-2-oxobutanoate [m]<=>[c] | 3-methyl-2-oxobutanoate [cytoplasm] → 3-methyl-2-oxobutanoate [mitochondrion] | several | - | KLMA_60040 | -
diffusion: 3-methyl-2-oxobutanoate [m]=>[c] | 3-methyl-2-oxobutanoate [mitochondrion] → 3-methyl-2-oxobutanoate [cytoplasm] | several | - | KLMA_30208 | -
diffusion: 3,4-dihydroxyphenylacetate [c]<=>[m] | 3,4-dihydroxyphenylacetate [cytoplasm] → 3,4-dihydroxyphenylacetate [mitochondrion] | several | - | KLMA_60040 | -
diffusion: 3,4-dihydroxyphenylacetate [c]<=>[m] | 3,4-dihydroxyphenylacetate [mitochondrion] → 3,4-dihydroxyphenylacetate [cytoplasm] | several | - | KLMA_60040 | -
diffusion: 3,4-dihydroxyphenylacetate [m]=>[c] | 3,4-dihydroxyphenylacetate [mitochondrion] → 3,4-dihydroxyphenylacetate [cytoplasm] | several | - | KLMA_30208 | -
diffusion: 4-methyl-2-oxopentanoate [m]<=>[c] | 4-methyl-2-oxopentanoate [mitochondrion] → 4-methyl-2-oxopentanoate [cytoplasm] | several | - | KLMA_60040 | -
diffusion: 4-methyl-2-oxopentanoate [m]<=>[c] | 4-methyl-2-oxopentanoate [cytoplasm] → 4-methyl-2-oxopentanoate [mitochondrion] | several | - | KLMA_60040 | -
diffusion: 4-methyl-2-oxopentanoate [m]=>[c] | 4-methyl-2-oxopentanoate [mitochondrion] → 4-methyl-2-oxopentanoate [cytoplasm] | several | - | KLMA_30208 | -
diffusion: adenosine 3',5'-bismonophosphate [e]<=>[c] | adenosine 3',5'-bismonophosphate [extracellular] → adenosine 3',5'-bismonophosphate [cytoplasm] | several | - | KLMA_30234 | -
diffusion: adenosine 3',5'-bismonophosphate [e]<=>[c] | adenosine 3',5'-bismonophosphate [cytoplasm] → adenosine 3',5'-bismonophosphate [extracellular] | several | - | KLMA_30234 | -
diffusion: ascorbate [e]<=>[c] | ascorbate [cytoplasm] → ascorbate [extracellular] | several | - | KLMA_20691 | -
diffusion: ascorbate [e]<=>[c] | ascorbate [extracellular] → ascorbate [cytoplasm] | several | - | KLMA_20691 | -
diffusion: ascorbate [e]<=>[c] | ascorbate [cytoplasm] → ascorbate [extracellular] | several | - | KLMA_60040 | -
diffusion: ascorbate [e]<=>[c] | ascorbate [extracellular] → ascorbate [cytoplasm] | several | - | KLMA_60040 | -
diffusion: ascorbate [e]<=>[c] | ascorbate [cytoplasm] → ascorbate [extracellular] | several | - | KLMA_20459 | -
diffusion: ascorbate [e]<=>[c] | ascorbate [extracellular] → ascorbate [cytoplasm] | several | - | KLMA_20459 | -
diffusion: ascorbate [e]<=>[c] | ascorbate [cytoplasm] → ascorbate [extracellular] | several | - | KLMA_80367 | -
diffusion: ascorbate [e]<=>[c] | ascorbate [extracellular] → ascorbate [cytoplasm] | several | - | KLMA_80367 | -
diffusion: ascorbate [e]<=>[c] | ascorbate [cytoplasm] → ascorbate [extracellular] | several | - | KLMA_50592 | -
diffusion: ascorbate [e]<=>[c] | ascorbate [extracellular] → ascorbate [cytoplasm] | several | - | KLMA_50592 | -
diffusion: ascorbate [e]<=>[c] | ascorbate [cytoplasm] → ascorbate [extracellular] | several | - | KLMA_10712 | -
diffusion: ascorbate [e]<=>[c] | ascorbate [extracellular] → ascorbate [cytoplasm] | several | - | KLMA_10712 | -
diffusion: ascorbate [e]<=>[c] | ascorbate [cytoplasm] → ascorbate [extracellular] | several | - | KLMA_50274 | -
diffusion: ascorbate [e]<=>[c] | ascorbate [extracellular] → ascorbate [cytoplasm] | several | - | KLMA_50274 | -